# Phenylalanine, tyrosine and tryptophan biosynthesis - Photorhabdus laumondii subsp. laumondii DSPV002N
KEGG pathway plum00400
Organism: Photorhabdus laumondii subsp. laumondii DSPV002N (Prokaryotes > Bacteria > Enterobacteria > Photorhabdus)
The steps and any description are KEGG's general ones. This genome's genes are matched to them by orthology.
Only part of this genome's gene assignments is listed here.
Class: Metabolism > Amino acid metabolism

[Shikimate pathway, phosphoenolpyruvate + erythrose-4P => chorismate (module M00022, complete in this genome)]
(1) Phosphoenolpyruvate + D-Erythrose 4-phosphate => 2-Dehydro-3-deoxy-D-arabino-heptonate 7-phosphate. Phosphoenolpyruvate + D-Erythrose 4-phosphate + H2O <=> 2-Dehydro-3-deoxy-D-arabino-heptonate 7-phosphate + Orthophosphate (R01826, EC 2.5.1.54). Catalysed by 3-deoxy-7-phosphoheptulonate synthase: A4R40_06260, A4R40_07475, A4R40_13095.
(2) 2-Dehydro-3-deoxy-D-arabino-heptonate 7-phosphate => 3-Dehydroquinate. 2-Dehydro-3-deoxy-D-arabino-heptonate 7-phosphate <=> 3-Dehydroquinate + Orthophosphate (R03083, EC 4.2.3.4). Catalysed by 3-dehydroquinate synthase: aroB (A4R40_00440).
(3) 3-Dehydroquinate <=> 3-Dehydroshikimate. 3-Dehydroquinate <=> 3-Dehydroshikimate + H2O (R03084, EC 4.2.1.10). Catalysed by 3-dehydroquinate dehydratase II: A4R40_20215.
(4) 3-Dehydroshikimate <=> Shikimate. Shikimate + NADP+ <=> 3-Dehydroshikimate + NADPH + H+ (R02413, EC 1.1.1.25). Catalysed by shikimate dehydrogenase: A4R40_23300.
(5) Shikimate => Shikimate 3-phosphate. ATP + Shikimate <=> ADP + Shikimate 3-phosphate (R02412, EC 2.7.1.71). Catalysed by shikimate kinase: aroK (A4R40_00445), aroL (A4R40_06150).
(6) Shikimate 3-phosphate <=> 5-O-(1-Carboxyvinyl)-3-phosphoshikimate. Phosphoenolpyruvate + Shikimate 3-phosphate <=> Orthophosphate + 5-O-(1-Carboxyvinyl)-3-phosphoshikimate (R03460, EC 2.5.1.19). Catalysed by 3-phosphoshikimate 1-carboxyvinyltransferase: A4R40_08200, A4R40_13795, A4R40_13800.
(7) 5-O-(1-Carboxyvinyl)-3-phosphoshikimate => Chorismate. 5-O-(1-Carboxyvinyl)-3-phosphoshikimate <=> Chorismate + Orthophosphate (R01714, EC 4.2.3.5). Catalysed by chorismate synthase: A4R40_15925.

[Tryptophan biosynthesis, chorismate => tryptophan (module M00023, complete in this genome)]
(1) Chorismate => Anthranilate. Chorismate + Ammonia <=> Anthranilate + Pyruvate + H2O (R00985, EC 4.1.3.27). Catalysed by anthranilate synthase component I: A4R40_12260; anthranilate synthase component II: A4R40_12265. Alternatively: Chorismate + L-Glutamine <=> Anthranilate + Pyruvate + L-Glutamate (R00986, EC 4.1.3.27). Catalysed by anthranilate synthase component I: A4R40_12260; anthranilate synthase component II: A4R40_12265.
(2) Anthranilate <=> N-(5-Phospho-D-ribosyl)anthranilate. N-(5-Phospho-D-ribosyl)anthranilate + Diphosphate <=> Anthranilate + 5-Phospho-alpha-D-ribose 1-diphosphate (R01073, EC 2.4.2.18). Catalysed by anthranilate phosphoribosyltransferase: A4R40_12270.
(3) N-(5-Phospho-D-ribosyl)anthranilate <=> 1-(2-Carboxyphenylamino)-1-deoxy-D-ribulose 5-phosphate (R03509, EC 5.3.1.24). Catalysed by indole-3-glycerol phosphate synthase / phosphoribosylanthranilate isomerase: A4R40_12275; phosphoribosyl isomerase A: A4R40_03985.
(4) 1-(2-Carboxyphenylamino)-1-deoxy-D-ribulose 5-phosphate <=> Indoleglycerol phosphate. 1-(2-Carboxyphenylamino)-1-deoxy-D-ribulose 5-phosphate <=> Indoleglycerol phosphate + CO2 + H2O (R03508, EC 4.1.1.48). Catalysed by indole-3-glycerol phosphate synthase / phosphoribosylanthranilate isomerase: A4R40_12275.
(5) Indoleglycerol phosphate <=> L-Tryptophan. L-Serine + Indoleglycerol phosphate <=> L-Tryptophan + D-Glyceraldehyde 3-phosphate + H2O (R02722, EC 4.2.1.20). Catalysed by tryptophan synthase alpha chain: A4R40_12285; tryptophan synthase beta chain: A4R40_12280.

[Phenylalanine biosynthesis, chorismate => phenylpyruvate => phenylalanine (module M00024, complete in this genome)]
(1) Chorismate <=> Prephenate (R01715, EC 5.4.99.5). Catalysed by chorismate mutase: A4R40_02825; chorismate mutase / prephenate dehydratase: pheA (A4R40_06275); chorismate mutase / prephenate dehydrogenase: tyrA (A4R40_06265).
(2) Prephenate => Phenylpyruvate. Prephenate <=> Phenylpyruvate + H2O + CO2 (R01373, EC 4.2.1.51). Catalysed by chorismate mutase / prephenate dehydratase: pheA.
(3) Phenylpyruvate <=> L-Phenylalanine. L-Phenylalanine + 2-Oxoglutarate <=> Phenylpyruvate + L-Glutamate (R00694, EC 2.6.1.1, 2.6.1.57, 2.6.1.9). Catalysed by aspartate aminotransferase: A4R40_08825; histidinol-phosphate aminotransferase: A4R40_07260, A4R40_07945; aromatic-amino-acid transaminase: A4R40_21585.

[Tyrosine biosynthesis, chorismate => HPP => tyrosine (module M00025, complete in this genome)]
(1) Chorismate <=> Prephenate. Reaction R01715 (A4R40_02825, pheA, tyrA), as in step 1 of module M00024.
(2) Prephenate <=> 3-(4-Hydroxyphenyl)pyruvate. Prephenate + NAD+ <=> 3-(4-Hydroxyphenyl)pyruvate + CO2 + NADH + H+ (R01728, EC 1.3.1.12). Catalysed by chorismate mutase / prephenate dehydrogenase: tyrA.
(3) 3-(4-Hydroxyphenyl)pyruvate <=> L-Tyrosine. L-Tyrosine + 2-Oxoglutarate <=> 3-(4-Hydroxyphenyl)pyruvate + L-Glutamate (R00734, EC 2.6.1.1, 2.6.1.57, 2.6.1.9). Catalysed by aspartate aminotransferase: A4R40_08825; histidinol-phosphate aminotransferase: A4R40_07260, A4R40_07945; aromatic-amino-acid transaminase: A4R40_21585.

[Further reactions]
* Prephenate => L-Arogenate. Oxaloacetate + L-Arogenate <=> L-Aspartate + Prephenate (R01731, EC 2.6.1.57). Catalysed by aromatic-amino-acid transaminase: A4R40_21585.
* L-Arogenate => L-Phenylalanine. L-Arogenate <=> L-Phenylalanine + H2O + CO2 (R00691, EC 4.2.1.51). Catalysed by chorismate mutase / prephenate dehydratase: pheA.
* Indoleglycerol phosphate <=> Indole. Indoleglycerol phosphate <=> Indole + D-Glyceraldehyde 3-phosphate (R02340, EC 4.2.1.20). Catalysed by tryptophan synthase alpha chain: A4R40_12285; tryptophan synthase beta chain: A4R40_12280.
* Indole => L-Tryptophan. L-Serine + Indole <=> L-Tryptophan + H2O (R00674, EC 4.2.1.20). Catalysed by tryptophan synthase alpha chain: A4R40_12285; tryptophan synthase beta chain: A4R40_12280.

[Modules complete in this genome]
* Shikimate pathway, phosphoenolpyruvate + erythrose-4P => chorismate (M00022)
* Tryptophan biosynthesis, chorismate => tryptophan (M00023)
* Phenylalanine biosynthesis, chorismate => phenylpyruvate => phenylalanine (M00024)
* Tyrosine biosynthesis, chorismate => HPP => tyrosine (M00025)
